One subsystem of Burkholderia_cepacia_R1808_SEED_model (yw595/SEED), a genome-scale metabolic model of Burkholderia cepacia: 7 reactions and 5 genes.

1. 2,5-dioxopentanoate:NADP+ 5-oxidoreductase, EC 1.2.1.26
   H2O + NADP + 2,5-Dioxopentanoate ⇌ NADPH + 2-Oxoglutarate + 2 H+  (cytosol)
   Genes: (peg.3026) or (peg.3265)

2. L-Glutamate 5-semialdehyde:NAD+ oxidoreductase, EC 1.5.1.12
   H2O + NAD + L-Glutamate5-semialdehyde ⇌ NADH + L-Glutamate + 2 H+  (cytosol)
   Genes: peg.3906

3. Proline dehydrogenase, EC 1.5.99.8
   FAD + L-Proline ⇌ FADH2 + 1-Pyrroline-5-carboxylate  (cytosol)
   Genes: peg.3906

4. D-Proline:oxygen oxidoreductase (deaminating), EC 1.4.3.3
   O2 + D-Proline → H2O2 + 1-Pyrroline-2-carboxylate  (cytosol)
   Genes: peg.3262

5. trans-4-Hydroxy-L-proline 2-epimerase, EC 5.1.1.8
   trans-4-Hydroxy-L-proline ⇌ cis-4-Hydroxy-D-proline  (cytosol)
   Genes: peg.3263

6. cis-4-Hydroxy-D-proline:oxygen oxidoreductase (deaminating), EC 1.4.3.3
   O2 + cis-4-Hydroxy-D-proline → H2O2 + 1-Pyrroline-4-hydroxy-2-carboxylate  (cytosol)
   Genes: peg.3262

7. trans-4-Hydroxy-L-proline:NAD+ oxidoreductase, EC 1.5.1.12
   FAD + trans-4-Hydroxy-L-proline ⇌ FADH2 + 3-Hydroxy-L-1-pyrroline-5-carboxylate  (cytosol)
   Genes: peg.3906

Genes: peg.3262, peg.3026, peg.3265, peg.3906, peg.3263

Subsystem: Proline, 4-hydroxyproline uptake and utilization